One subsystem of KBase model GCF_000525675.1, a genome-scale metabolic model of Bdellovibrio bacteriovorus W: 5 reactions and 6 genes.
The model file names no subsystems; reactions are grouped by the subsystem or pathway that their identifiers have in BiGG, VMH, KEGG or MetaCyc, so a group may be only a fragment of its pathway.

- 2 H+ [cytosol] + H2 [cytosol] + Ubiquinone-8 [cytosol] → 2 H+ [extracellular space] + Ubiquinol-8 [cytosol]. hydrogenase (ubiquinone-8: 2 protons) (EC 1.18.99.1), encoded by BDW_RS05620.
- FADH2 + Ubiquinone-8 → FAD + H+ + Ubiquinol-8 in the cytosol. succinate dehyrdogenase, encoded by BDW_RS00105 and BDW_RS00100.
- NADH + H+ + 2-Demethylmenaquinone 8 → NAD + 2-Demethylmenaquinol 8 in the cytosol. quinone reductase (EC 1.6.5.2, 1.6.5.3), encoded by BDW_RS01185.
- NADH + H+ + Menaquinone 8 → NAD + Menaquinol 8 in the cytosol. NADH dehydrogenase (menaquinone-8 & 0 protons) (EC 1.6.5.3), encoded by BDW_RS01185.
- 0.5 O2 [cytosol] + 2 H+ [cytosol] + Menaquinol 8 [cytosol] → H2O [cytosol] + 2 H+ [extracellular space] + Menaquinone 8 [cytosol]. cytochrome oxidase bd (menaquinol-8: 2 protons), encoded by BDW_RS05620 or BDW_RS05615 or BDW_RS00095.

Genes: BDW_RS05620, BDW_RS00105, BDW_RS00100, BDW_RS01185, BDW_RS05615, BDW_RS00095

Subsystem: Oxidative Phosphorylation